# Microbial metabolism in diverse environments - Lacticaseibacillus paracasei BD-II
KEGG pathway lcs01120
Organism: Lacticaseibacillus paracasei BD-II (Prokaryotes > Bacteria > Bacilli > Lacticaseibacillus)
Genes are placed on KEGG's reference pathway by orthology. The organism may not use every step.
Class: Pathway map

[Pentose phosphate pathway, oxidative phase, glucose-6P => ribulose-5P (module M00006, complete in this genome)]
(1) beta-D-Glucose 6-phosphate <=> D-Glucono-1,5-lactone 6-phosphate. beta-D-Glucose 6-phosphate + NADP+ <=> D-Glucono-1,5-lactone 6-phosphate + NADPH + H+ (R02736, EC 1.1.1.363, 1.1.1.49). Catalysed by glucose-6-phosphate 1-dehydrogenase: LCBD_0853. Alternatively: beta-D-Glucose 6-phosphate + NAD+ <=> D-Glucono-1,5-lactone 6-phosphate + NADH + H+ (R10907, EC 1.1.1.363). Catalysed by glucose-6-phosphate 1-dehydrogenase: LCBD_0853.
(2) D-Glucono-1,5-lactone 6-phosphate <=> 6-Phospho-D-gluconate. D-Glucono-1,5-lactone 6-phosphate + H2O <=> 6-Phospho-D-gluconate (R02035, EC 3.1.1.31). Catalysed by 6-phosphogluconolactonase: LCBD_1003.
(3) 6-Phospho-D-gluconate <=> D-Ribulose 5-phosphate. 6-Phospho-D-gluconate + NADP+ <=> D-Ribulose 5-phosphate + CO2 + NADPH + H+ (R01528, EC 1.1.1.44). Catalysed by 6-phosphogluconate dehydrogenase: LCBD_0227, gnd (LCBD_1876). Alternatively: 6-Phospho-D-gluconate + NAD+ <=> D-Ribulose 5-phosphate + CO2 + NADH + H+ (R10221, EC 1.1.1.343). Catalysed by 6-phosphogluconate dehydrogenase: LCBD_0227, gnd.

[Ascorbate degradation, ascorbate => D-xylulose-5P (module M00550, complete in this genome)]
(1) Ascorbate <=> L-Ascorbate 6-phosphate. Protein N(pi)-phospho-L-histidine + Ascorbate <=> Protein histidine + L-Ascorbate 6-phosphate (R07671, EC 2.7.1.194). Catalysed by ascorbate PTS system EIIA or EIIAB component: LCBD_2943; ascorbate PTS system EIIB component: LCBD_0348, LCBD_2941; ascorbate PTS system EIIC component: LCBD_0349, LCBD_2942.
(2) L-Ascorbate 6-phosphate <=> 3-Dehydro-L-gulonate 6-phosphate. L-Ascorbate 6-phosphate + H2O <=> 3-Dehydro-L-gulonate 6-phosphate (R07677, EC 3.1.1.-). Catalysed by L-ascorbate 6-phosphate lactonase: LCBD_2944.
(3) 3-Dehydro-L-gulonate 6-phosphate <=> L-Xylulose 5-phosphate. 3-Dehydro-L-gulonate 6-phosphate + H+ <=> L-Xylulose 5-phosphate + CO2 (R07125, EC 4.1.1.85). Catalysed by 3-dehydro-L-gulonate-6-phosphate decarboxylase: LCBD_2940.
(4) L-Xylulose 5-phosphate <=> L-Ribulose 5-phosphate. L-Ribulose 5-phosphate <=> L-Xylulose 5-phosphate (R03244, EC 5.1.3.22). Catalysed by L-ribulose-5-phosphate 3-epimerase: LCBD_2938.
(5) L-Ribulose 5-phosphate <=> D-Xylulose 5-phosphate (R05850, EC 5.1.3.4). Catalysed by L-ribulose-5-phosphate 4-epimerase: araD (LCBD_2936).

[Formaldehyde assimilation, ribulose monophosphate pathway (module M00345, complete in this genome)]
(1) D-Ribulose 5-phosphate + Formaldehyde <=> D-arabino-Hex-3-ulose 6-phosphate (R05338, EC 4.1.2.43). Catalysed by 3-hexulose-6-phosphate synthase: LCBD_0422, LCBD_0453.
(2) D-arabino-Hex-3-ulose 6-phosphate <=> D-Fructose 6-phosphate (R05339, EC 5.3.1.27). Catalysed by 6-phospho-3-hexuloisomerase: LCBD_0423, LCBD_0454.
(3) D-Fructose 6-phosphate <=> D-Fructose 1,6-bisphosphate. ATP + D-Fructose 6-phosphate <=> ADP + D-Fructose 1,6-bisphosphate (R00756, EC 2.7.1.11). Catalysed by 6-phosphofructokinase 1: pfkA (LCBD_1563).
(4) D-Fructose 1,6-bisphosphate <=> D-Glyceraldehyde 3-phosphate. D-Fructose 1,6-bisphosphate <=> Glycerone phosphate + D-Glyceraldehyde 3-phosphate (R01068, EC 4.1.2.13). Catalysed by fructose-bisphosphate aldolase, class II: LCBD_0351, fba (LCBD_0396), fba (LCBD_0409), fba (LCBD_0433), LCBD_0499, gatY (LCBD_2969), LCBD_2974.

[Phosphate acetyltransferase-acetate kinase pathway, acetyl-CoA => acetate (module M00579, complete in this genome)]
(1) Acetyl-CoA <=> Acetyl phosphate. Acetyl-CoA + Orthophosphate <=> CoA + Acetyl phosphate (R00230, EC 2.3.1.8). Catalysed by phosphate acetyltransferase: LCBD_1142.
(2) Acetyl phosphate <=> Acetate. ATP + Acetate <=> ADP + Acetyl phosphate (R00315, EC 2.7.2.1). Catalysed by acetate kinase: ackA1 (LCBD_0160), ackA1 (LCBD_2339).

[Pentose phosphate pathway (Pentose phosphate cycle) (module M00004, partly present)]
(1) beta-D-Glucose 6-phosphate <=> D-Glucono-1,5-lactone 6-phosphate. Reaction R02736 (LCBD_0853), as in step 1 of module M00006. Alternatively: Reaction R10907 (LCBD_0853), as in step 1 of module M00006.
(2) D-Glucono-1,5-lactone 6-phosphate <=> 6-Phospho-D-gluconate. Reaction R02035 (LCBD_1003), as in step 2 of module M00006.
(3) 6-Phospho-D-gluconate <=> D-Ribulose 5-phosphate. Reaction R01528 (LCBD_0227, gnd), as in step 3 of module M00006. Alternatively: Reaction R10221 (LCBD_0227, gnd), as in step 3 of module M00006.
(4) D-Ribulose 5-phosphate <=> D-Xylulose 5-phosphate (R01529, EC 5.1.3.1). Catalysed by ribulose-phosphate 3-epimerase: LCBD_1821, LCBD_2948.
(5) From the product of step 3: D-Ribulose 5-phosphate <=> D-Ribose 5-phosphate. D-Ribose 5-phosphate <=> D-Ribulose 5-phosphate (R01056, EC 5.3.1.6). Catalysed by ribose 5-phosphate isomerase A: LCBD_2495, LCBD_2892, LCBD_2945.
(6) D-Ribose 5-phosphate + D-Xylulose 5-phosphate <=> Sedoheptulose 7-phosphate + D-Glyceraldehyde 3-phosphate. Reaction R01641. No gene is listed for this step.
(7) Sedoheptulose 7-phosphate + D-Glyceraldehyde 3-phosphate <=> D-Erythrose 4-phosphate + D-Fructose 6-phosphate. Reaction R08575. No gene is listed for this step.
(8) D-Erythrose 4-phosphate + D-Xylulose 5-phosphate <=> D-Fructose 6-phosphate + D-Glyceraldehyde 3-phosphate. Reaction R01067. No gene is listed for this step.
(9) D-Fructose 6-phosphate <=> alpha-D-Glucose 6-phosphate. alpha-D-Glucose 6-phosphate <=> D-Fructose 6-phosphate (R13199, EC 5.3.1.9). Catalysed by glucose-6-phosphate isomerase: pgi (LCBD_1268).
(10) alpha-D-Glucose 6-phosphate <=> beta-D-Glucose 6-phosphate (R02739, EC 5.3.1.9). Catalysed by glucose-6-phosphate isomerase: pgi.

[Reductive pentose phosphate cycle (Calvin cycle) (module M00165, partly present)]
(1) CO2 + D-Ribulose 1,5-bisphosphate <=> 3-Phospho-D-glycerate. Reaction R00024. No gene is listed for this step.
(2) 3-Phospho-D-glycerate <=> 3-Phospho-D-glyceroyl phosphate. ATP + 3-Phospho-D-glycerate <=> ADP + 3-Phospho-D-glyceroyl phosphate (R01512, EC 2.7.2.3). Catalysed by phosphoglycerate kinase: LCBD_1111.
(3) 3-Phospho-D-glyceroyl phosphate <=> D-Glyceraldehyde 3-phosphate. D-Glyceraldehyde 3-phosphate + Orthophosphate + NAD+ <=> 3-Phospho-D-glyceroyl phosphate + NADH + H+ (R01061, EC 1.2.1.12). Catalysed by glyceraldehyde 3-phosphate dehydrogenase (phosphorylating): LCBD_1110, LCBD_1597.
(4) D-Glyceraldehyde 3-phosphate <=> Glycerone phosphate (R01015, EC 5.3.1.1). Catalysed by triosephosphate isomerase (TIM): tpiA (LCBD_1112).
(5) D-Glyceraldehyde 3-phosphate + Glycerone phosphate <=> D-Fructose 1,6-bisphosphate. Reaction R01068 (LCBD_0351, fba, LCBD_0499, gatY, LCBD_2974), as in step 4 of module M00345.
(6) D-Fructose 1,6-bisphosphate <=> D-Fructose 6-phosphate. D-Fructose 1,6-bisphosphate + H2O <=> D-Fructose 6-phosphate + Orthophosphate (R00762, EC 3.1.3.11). Catalysed by fructose-1,6-bisphosphatase III: LCBD_2186.
(7) D-Fructose 6-phosphate + D-Glyceraldehyde 3-phosphate <=> D-Erythrose 4-phosphate + D-Xylulose 5-phosphate. Reaction R01067. No gene is listed for this step.
(8) D-Erythrose 4-phosphate + Glycerone phosphate <=> Sedoheptulose 1,7-bisphosphate. Sedoheptulose 1,7-bisphosphate <=> Glycerone phosphate + D-Erythrose 4-phosphate (R01829, EC 4.1.2.13). Catalysed by fructose-bisphosphate aldolase, class II: LCBD_0351, fba, LCBD_0499, gatY, LCBD_2974.
(9) From the product of step 7: D-Erythrose 4-phosphate + D-Fructose 6-phosphate <=> Sedoheptulose 7-phosphate + D-Glyceraldehyde 3-phosphate. Reaction R08575. No gene is listed for this step.
(10) From the product of step 8: Sedoheptulose 1,7-bisphosphate <=> Sedoheptulose 7-phosphate. Reaction R01845. No gene is listed for this step.
(11) Sedoheptulose 7-phosphate + D-Glyceraldehyde 3-phosphate <=> D-Ribose 5-phosphate + D-Xylulose 5-phosphate. Reaction R01641. No gene is listed for this step.
(12) D-Ribose 5-phosphate <=> D-Ribulose 5-phosphate. Reaction R01056 (LCBD_2495, LCBD_2892, LCBD_2945), as in step 5 of module M00004.
(13) From the product of step 11: D-Xylulose 5-phosphate <=> D-Ribulose 5-phosphate. Reaction R01529 (LCBD_1821, LCBD_2948), as in step 4 of module M00004.
(14) D-Ribulose 5-phosphate <=> D-Ribulose 1,5-bisphosphate. Reaction R01523. No gene is listed for this step.

[Semi-phosphorylative Entner-Doudoroff pathway, gluconate => glycerate-3P (module M00308, partly present)]
(1) D-Gluconic acid <=> 2-Dehydro-3-deoxy-D-gluconate. Reaction R01538. No gene is listed for this step.
(2) 2-Dehydro-3-deoxy-D-gluconate <=> 2-Dehydro-3-deoxy-6-phospho-D-gluconate. ATP + 2-Dehydro-3-deoxy-D-gluconate <=> ADP + 2-Dehydro-3-deoxy-6-phospho-D-gluconate (R01541, EC 2.7.1.45). Catalysed by 2-dehydro-3-deoxygluconokinase: LCBD_2890.
(3) 2-Dehydro-3-deoxy-6-phospho-D-gluconate <=> D-Glyceraldehyde 3-phosphate + Pyruvate (R05605, EC 4.1.2.14). Catalysed by 2-dehydro-3-deoxyphosphogluconate aldolase / (4S)-4-hydroxy-2-oxoglutarate aldolase: eda (LCBD_0052), LCBD_2889.
(4) D-Glyceraldehyde 3-phosphate <=> 3-Phospho-D-glyceroyl phosphate. Reaction R01061 (LCBD_1110, LCBD_1597), as in step 3 of module M00165.
(5) 3-Phospho-D-glyceroyl phosphate <=> 3-Phospho-D-glycerate. Reaction R01512 (LCBD_1111), as in step 2 of module M00165.

[Further reactions]
- Acetyl-CoA <=> Malonyl-CoA. ATP + Acetyl-CoA + HCO3- <=> ADP + Orthophosphate + Malonyl-CoA (R00742, EC 6.4.1.2). Catalysed by acetyl-CoA carboxylase, biotin carboxylase subunit: LCBD_2274; acetyl-CoA carboxylase carboxyl transferase subunit alpha: LCBD_2272; acetyl-CoA carboxylase carboxyl transferase subunit beta: LCBD_2273; acetyl-CoA carboxylase biotin carboxyl carrier protein: oadA (LCBD_2276).
- Propenoyl-CoA <=> Propanoyl-CoA. Propanoyl-CoA + NADP+ <=> Propenoyl-CoA + NADPH + H+ (R00919, EC 1.3.1.-). Catalysed by acrylyl-CoA reductase (NADPH): LCBD_0781.
- Fumarate <=> (S)-Malate. (S)-Malate <=> Fumarate + H2O (R01082, EC 4.2.1.2). Catalysed by fumarate hydratase, class II: LCBD_2592.
- Acetoacetyl-CoA <=> Acetyl-CoA. 2 Acetyl-CoA <=> CoA + Acetoacetyl-CoA (R00238, EC 2.3.1.9). Catalysed by acetyl-CoA C-acetyltransferase: atoB2 (LCBD_1983).
- Catechol <=> 2-Hydroxymuconate semialdehyde. Catechol + Oxygen <=> 2-Hydroxymuconate semialdehyde (R00816, EC 1.13.11.2). Catalysed by catechol 2,3-dioxygenase: LCBD_1350.
- 2-Hydroxymuconate <=> gamma-Oxalocrotonate (R03966, EC 5.3.2.6). Catalysed by 4-oxalocrotonate tautomerase: LCBD_1703.
- Acetaldehyde <=> Acetyl-CoA. Acetaldehyde + CoA + NAD+ <=> Acetyl-CoA + NADH + H+ (R00228, EC 1.2.1.10). Catalysed by acetaldehyde dehydrogenase / alcohol dehydrogenase: LCBD_0851.
- 4-Methylcatechol <=> 2-Hydroxy-5-methyl-cis,cis-muconic semialdehyde. 4-Methylcatechol + Oxygen <=> 2-Hydroxy-5-methyl-cis,cis-muconic semialdehyde (R05295, EC 1.13.11.2). Catalysed by catechol 2,3-dioxygenase: LCBD_1350.
- 2-Hydroxy-5-methyl-cis,cis-muconate <=> 2-Oxo-5-methyl-cis-muconate (R05389, EC 5.3.2.6). Catalysed by 4-oxalocrotonate tautomerase: LCBD_1703.
- Pyruvate <=> Phosphoenolpyruvate. ATP + Pyruvate + Orthophosphate <=> AMP + Phosphoenolpyruvate + Diphosphate (R00206, EC 2.7.9.1). Catalysed by pyruvate, orthophosphate dikinase: ppdK (LCBD_2520).
- Pyruvate <=> Oxaloacetate. ATP + Pyruvate + HCO3- <=> ADP + Orthophosphate + Oxaloacetate (R00344, EC 6.4.1.1). Catalysed by pyruvate carboxylase: LCBD_1522.
- 2-Oxoglutarate <=> L-Glutamate. L-Glutamate + NADP+ + H2O <=> 2-Oxoglutarate + Ammonia + NADPH + H+ (R00248, EC 1.4.1.13, 1.4.1.4). Catalysed by glutamate dehydrogenase (NADP+): LCBD_0697; glutamate synthase (NADPH) large chain: LCBD_2733; glutamate synthase (NADPH) small chain: LCBD_2732.
- 5-Oxopentanoate <=> Glutarate. 5-Oxopentanoate + NAD+ + H2O <=> Glutarate + NADH + H+ (R02401, EC 1.2.1.20). Catalysed by succinate-semialdehyde dehydrogenase / glutarate-semialdehyde dehydrogenase: LCBD_2458.
- Glycine <=> L-Serine. 5,10-Methylenetetrahydrofolate + Glycine + H2O <=> Tetrahydrofolate + L-Serine (R00945, EC 2.1.2.1). Catalysed by glycine hydroxymethyltransferase: glyA (LCBD_1357).
- 2-Phospho-D-glycerate <=> Phosphoenolpyruvate. 2-Phospho-D-glycerate <=> Phosphoenolpyruvate + H2O (R00658, EC 4.2.1.11). Catalysed by enolase 1/2/3: eno (LCBD_1113).
- Formate + Tetrahydrofolate <=> 10-Formyltetrahydrofolate. Tetrahydrofolate + Formate + ATP <=> ADP + Orthophosphate + 10-Formyltetrahydrofolate (R00943, EC 6.3.4.3). Catalysed by formate--tetrahydrofolate ligase: LCBD_1664.
- 10-Formyltetrahydrofolate <=> 5,10-Methenyltetrahydrofolate. 5,10-Methenyltetrahydrofolate + H2O <=> 10-Formyltetrahydrofolate + H+ (R01655, EC 3.5.4.9). Catalysed by methylenetetrahydrofolate dehydrogenase (NADP+) / methenyltetrahydrofolate cyclohydrolase: folD (LCBD_1841).
- 5,10-Methenyltetrahydrofolate <=> 5,10-Methylenetetrahydrofolate. 5,10-Methylenetetrahydrofolate + NADP+ <=> 5,10-Methenyltetrahydrofolate + NADPH (R01220, EC 1.5.1.5). Catalysed by methylenetetrahydrofolate dehydrogenase (NADP+) / methenyltetrahydrofolate cyclohydrolase: folD.
- 5,10-Methylenetetrahydrofolate <=> 5-Methyltetrahydrofolate. 5-Methyltetrahydrofolate + NAD+ <=> 5,10-Methylenetetrahydrofolate + NADH + H+ (R07168, EC 1.5.1.54). Catalysed by methylenetetrahydrofolate reductase (NADH): metF (LCBD_0684).
- L-Aspartate <=> 4-Phospho-L-aspartate. ATP + L-Aspartate <=> ADP + 4-Phospho-L-aspartate (R00480, EC 2.7.2.4). Catalysed by aspartate kinase: LCBD_0100, LCBD_2320.
- 4-Phospho-L-aspartate <=> L-Aspartate 4-semialdehyde. L-Aspartate 4-semialdehyde + Orthophosphate + NADP+ <=> 4-Phospho-L-aspartate + NADPH + H+ (R02291, EC 1.2.1.11). Catalysed by aspartate-semialdehyde dehydrogenase: asd (LCBD_0102).
- 3-Oxopropanoate <=> Acetyl-CoA. 3-Oxopropanoate + CoA + NAD+ <=> Acetyl-CoA + CO2 + NADH + H+ (R00705, EC 1.2.1.18, 1.2.1.27). Catalysed by malonate-semialdehyde dehydrogenase (acetylating) / methylmalonate-semialdehyde dehydrogenase: LCBD_0217.
- 3-Oxopropanoate <=> Acetyl-CoA. 3-Oxopropanoate + CoA + NADP+ <=> Acetyl-CoA + CO2 + NADPH + H+ (R00706, EC 1.2.1.18). Catalysed by malonate-semialdehyde dehydrogenase (acetylating) / methylmalonate-semialdehyde dehydrogenase: LCBD_0217.
- Oxaloacetate <=> Phosphoenolpyruvate. ATP + Oxaloacetate <=> ADP + Phosphoenolpyruvate + CO2 (R00341, EC 4.1.1.49). Catalysed by phosphoenolpyruvate carboxykinase (ATP): LCBD_2017.
- 2-Oxo-2,3-dihydrofuran-5-acetate <=> 3-Oxoadipate. 2-Oxo-2,3-dihydrofuran-5-acetate + H2O <=> 3-Oxoadipate (R02991, EC 3.1.1.24). Catalysed by 3-oxoadipate enol-lactonase: LCBD_0356.
- Glycolaldehyde <=> Glycolate. Glycolaldehyde + NAD+ + H2O <=> Glycolate + NADH + H+ (R01333, EC 1.2.1.21). Catalysed by lactaldehyde dehydrogenase / glycolaldehyde dehydrogenase: gabD-2 (LCBD_2608).
- Glycolate <=> Glyoxylate. Glycolate + Oxygen <=> Glyoxylate + Hydrogen peroxide (R00475, EC 1.1.3.15). Catalysed by glycolate dehydrogenase FAD-linked subunit: LCBD_2489.
- Glycolate <=> Glyoxylate. Glycolate + Acceptor <=> Glyoxylate + Reduced acceptor (R00476, EC 1.1.99.14). Catalysed by glycolate dehydrogenase FAD-linked subunit: LCBD_2489.
- Pyruvate <=> Phosphoenolpyruvate. ATP + Pyruvate <=> ADP + Phosphoenolpyruvate (R00200, EC 2.7.1.40). Catalysed by pyruvate kinase: pykA (LCBD_1564).
- Pyruvate <=> Acetyl-CoA. Pyruvate + CoA + NAD+ <=> Acetyl-CoA + CO2 + NADH + H+ (R00209, EC 1.2.1.104). Catalysed by pyruvate dehydrogenase E1 component subunit alpha: pdhA2 (LCBD_1513); pyruvate dehydrogenase E1 component subunit beta: LCBD_1514; dihydrolipoyl dehydrogenase: LCBD_1516, LCBD_1649; pyruvate dehydrogenase E2 component (dihydrolipoyllysine-residue acetyltransferase): LCBD_1515.
- Pyruvate <=> Acetyl-CoA. Acetyl-CoA + Formate <=> CoA + Pyruvate (R00212, EC 2.3.1.54). Catalysed by formate C-acetyltransferase: pflB (LCBD_1612).
- Succinate semialdehyde <=> Succinate. Succinate semialdehyde + NAD+ + H2O <=> Succinate + NADH + H+ (R00713, EC 1.2.1.16). Catalysed by succinate-semialdehyde dehydrogenase / glutarate-semialdehyde dehydrogenase: LCBD_2458.
- Succinate semialdehyde <=> Succinate. Succinate semialdehyde + NADP+ + H2O <=> Succinate + NADPH + H+ (R00714, EC 1.2.1.16, 1.2.1.79). Catalysed by succinate-semialdehyde dehydrogenase / glutarate-semialdehyde dehydrogenase: LCBD_2458.
- L-Glutamate <=> L-Glutamine. 2 L-Glutamate + NADP+ <=> L-Glutamine + 2-Oxoglutarate + NADPH + H+ (R00114, EC 1.4.1.13). Catalysed by glutamate synthase (NADPH) large chain: LCBD_2733; glutamate synthase (NADPH) small chain: LCBD_2732.
- 2-Oxoglutarate <=> Succinyl-CoA. 2-Oxoglutarate + CoA + NAD+ <=> Succinyl-CoA + CO2 + NADH + H+ (R08549, EC 1.2.1.105). Catalysed by dihydrolipoyl dehydrogenase: LCBD_1516, LCBD_1649.
- D-Fructose 6-phosphate <=> D-Erythrose 4-phosphate. D-Fructose 6-phosphate + Orthophosphate <=> Acetyl phosphate + D-Erythrose 4-phosphate + H2O (R00761, EC 4.1.2.22). Catalysed by xylulose-5-phosphate/fructose-6-phosphate phosphoketolase: LCBD_0168, LCBD_2955.
- D-Ribose 5-phosphate <=> 5-Phospho-alpha-D-ribose 1-diphosphate. ATP + D-Ribose 5-phosphate <=> AMP + 5-Phospho-alpha-D-ribose 1-diphosphate (R01049, EC 2.7.6.1). Catalysed by ribose-phosphate pyrophosphokinase: prsA (LCBD_2762), LCBD_3118.
- Glutaconyl-1-CoA <=> Crotonoyl-CoA. Glutaconyl-1-CoA <=> Crotonoyl-CoA + CO2 (R03028, EC 1.3.8.6, 7.2.4.5). Catalysed by carboxybiotin decarboxylase: LCBD_2055; glutaconyl-CoA/methylmalonyl-CoA decarboxylase subunit gamma: LCBD_2056.
- L-Serine <=> O-Acetyl-L-serine. L-Serine + Acetyl-CoA <=> O-Acetyl-L-serine + CoA (R00586, EC 2.3.1.30). Catalysed by serine O-acetyltransferase: LCBD_p49; serine O-acetyltransferase: LCBD_0545.
- Hydrogen sulfide + O-Acetyl-L-serine <=> Acetate + L-Cysteine. O-Acetyl-L-serine + Hydrogen sulfide <=> L-Cysteine + Acetate (R00897, EC 2.5.1.47). Catalysed by cysteine synthase: LCBD_0546, cysK (LCBD_p47).
- L-Serine <=> 5,10-Methylenetetrahydromethanopterin. L-Serine + 5,6,7,8-Tetrahydromethanopterin <=> 5,10-Methylenetetrahydromethanopterin + Glycine + H2O (R09099, EC 2.1.2.1). Catalysed by glycine hydroxymethyltransferase: glyA.
- 2-Phospho-D-glycerate <=> 3-Phospho-D-glycerate (R01518, EC 5.4.2.11). Catalysed by 2,3-bisphosphoglycerate-dependent phosphoglycerate mutase: LCBD_1897, LCBD_2301, LCBD_2522.
- alpha-D-Glucose 6-phosphate <=> beta-D-Fructose 6-phosphate (R02740, EC 5.3.1.9). Catalysed by glucose-6-phosphate isomerase: pgi.
- 2,3-Dihydroxytoluene <=> 2-Hydroxy-6-keto-2,4-heptadienoate. 2,3-Dihydroxytoluene + Oxygen <=> 2-Hydroxy-6-keto-2,4-heptadienoate (R04089, EC 1.13.11.2). Catalysed by catechol 2,3-dioxygenase: LCBD_1350.
- D-Gluconic acid <=> 6-Phospho-D-gluconate. ATP + D-Gluconic acid <=> ADP + 6-Phospho-D-gluconate (R01737, EC 2.7.1.12). Catalysed by gluconokinase: gntK (LCBD_0228).
- 2-Dehydro-3-deoxy-D-gluconate <=> (4S)-4,6-Dihydroxy-2,5-dioxohexanoate. 2-Dehydro-3-deoxy-D-gluconate + NAD+ <=> (4S)-4,6-Dihydroxy-2,5-dioxohexanoate + NADH + H+ (R01542, EC 1.1.1.127). Catalysed by 2-dehydro-3-deoxy-D-gluconate 5-dehydrogenase: LCBD_2888.
- L-Aspartate 4-semialdehyde <=> (2S,4S)-4-Hydroxy-2,3,4,5-tetrahydrodipicolinate. L-Aspartate 4-semialdehyde + Pyruvate <=> (2S,4S)-4-Hydroxy-2,3,4,5-tetrahydrodipicolinate + H2O (R10147, EC 4.3.3.7). Catalysed by 4-hydroxy-tetrahydrodipicolinate synthase: LCBD_0096.
- Ammonia <=> L-Glutamine. ATP + L-Glutamate + Ammonia <=> ADP + Orthophosphate + L-Glutamine (R00253, EC 6.3.1.2). Catalysed by glutamine synthetase: LCBD_0504, glnA (LCBD_1853).
- Acrylic acid <=> Acrylamide. Acrylic acid + Ammonia <=> Acrylamide + H2O (R05551, EC 3.5.1.4). Catalysed by amidase: LCBD_2462.
- 3'-Phosphoadenylyl sulfate <=> Adenylyl sulfate. 3'-Phosphoadenylyl sulfate + H2O <=> Adenylyl sulfate + Orthophosphate (R00508, EC 3.1.3.7). Catalysed by bifunctional oligoribonuclease and PAP phosphatase NrnA: LCBD_0856, LCBD_2998.
- D-Glucose 1-phosphate <=> UDP-glucose. UTP + D-Glucose 1-phosphate <=> Diphosphate + UDP-glucose (R00289, EC 2.7.7.9). Catalysed by UTP--glucose-1-phosphate uridylyltransferase: gtaB (LCBD_1233).
- (R)-Lactate <=> Pyruvate. (R)-Lactate + NAD+ <=> Pyruvate + NADH + H+ (R00704, EC 1.1.1.28). Catalysed by D-lactate dehydrogenase (quinone): LCBD_0654; D-lactate dehydrogenase: LCBD_0138, LCBD_2324.
- Ethanol <=> Acetaldehyde. Ethanol + NAD+ <=> Acetaldehyde + NADH + H+ (R00754, EC 1.1.1.1). Catalysed by acetaldehyde dehydrogenase / alcohol dehydrogenase: LCBD_0851.
- D-Fructose 1-phosphate <=> Glycerone phosphate. D-Fructose 1-phosphate <=> Glycerone phosphate + D-Glyceraldehyde (R02568, EC 4.1.2.13). Catalysed by fructose-bisphosphate aldolase, class II: LCBD_0351, fba, LCBD_0499, gatY, LCBD_2974.
- alpha-D-Glucose <=> beta-D-Glucose (R01602, EC 5.1.3.3). Catalysed by aldose 1-epimerase: LCBD_0739.
- beta-D-Glucose <=> D-Glucono-1,5-lactone. beta-D-Glucose + NAD+ <=> D-Glucono-1,5-lactone + NADH + H+ (R01520, EC 1.1.1.47). Catalysed by glucose 1-dehydrogenase: yohF (LCBD_2346).
- beta-D-Glucose <=> D-Glucono-1,5-lactone. beta-D-Glucose + NADP+ <=> D-Glucono-1,5-lactone + NADPH + H+ (R01521, EC 1.1.1.47). Catalysed by glucose 1-dehydrogenase: yohF.
- D-Glucose 1-phosphate <=> alpha-D-Glucose 6-phosphate (R00959, EC 5.4.2.2). Catalysed by phosphoglucomutase: LCBD_1044.
- Butanal <=> Butanoyl-CoA. Butanal + CoA + NAD+ <=> Butanoyl-CoA + NADH + H+ (R01172, EC 1.2.1.10). Catalysed by acetaldehyde dehydrogenase / alcohol dehydrogenase: LCBD_0851.
- myo-Inositol <=> 2,4,6/3,5-Pentahydroxycyclohexanone. myo-Inositol + NAD+ <=> 2,4,6/3,5-Pentahydroxycyclohexanone + NADH + H+ (R01183, EC 1.1.1.18). Catalysed by myo-inositol 2-dehydrogenase / D-chiro-inositol 1-dehydrogenase: LCBD_0221, LCBD_0222.
- 2,4,6/3,5-Pentahydroxycyclohexanone <=> 3D-3,5/4-Trihydroxycyclohexane-1,2-dione. 2,4,6/3,5-Pentahydroxycyclohexanone <=> 3D-3,5/4-Trihydroxycyclohexane-1,2-dione + H2O (R02782, EC 4.2.1.44). Catalysed by inosose dehydratase: LCBD_0223.
- 3D-3,5/4-Trihydroxycyclohexane-1,2-dione <=> 5-Deoxy-D-glucuronate. 3D-3,5/4-Trihydroxycyclohexane-1,2-dione + H2O <=> 5-Deoxy-D-glucuronate (R08603, EC 3.7.1.22). Catalysed by 3D-(3,5/4)-trihydroxycyclohexane-1,2-dione acylhydrolase (decyclizing): LCBD_0220.
- 5-Deoxy-D-glucuronate <=> 2-Deoxy-5-keto-D-gluconic acid (R08503, EC 5.3.1.30). Catalysed by 5-deoxy-glucuronate isomerase: LCBD_0218.
- 2-Deoxy-5-keto-D-gluconic acid <=> 2-Deoxy-5-keto-D-gluconic acid 6-phosphate. 2-Deoxy-5-keto-D-gluconic acid + ATP <=> 2-Deoxy-5-keto-D-gluconic acid 6-phosphate + ADP (R05661, EC 2.7.1.92). Catalysed by 5-dehydro-2-deoxygluconokinase: LCBD_0219.
- 2-Deoxy-5-keto-D-gluconic acid 6-phosphate <=> Glycerone phosphate. 2-Deoxy-5-keto-D-gluconic acid 6-phosphate <=> 3-Oxopropanoate + Glycerone phosphate (R05378, EC 4.1.2.29). Catalysed by 6-phospho-5-dehydro-2-deoxy-D-gluconate aldolase: LCBD_0224.
- Benzoyl phosphate <=> Benzoate. Benzoyl phosphate + H2O <=> Benzoate + Orthophosphate (R01421, EC 3.6.1.7). Catalysed by acylphosphatase: acyP (LCBD_1872).
- L-Homoserine <=> O-Phospho-L-homoserine. ATP + L-Homoserine <=> ADP + O-Phospho-L-homoserine (R01771, EC 2.7.1.39). Catalysed by homoserine kinase: LCBD_2317.
- O-Phospho-L-homoserine <=> L-Threonine. O-Phospho-L-homoserine + H2O <=> L-Threonine + Orthophosphate (R01466, EC 4.2.3.1). Catalysed by threonine synthase: LCBD_2318.
- L-Homoserine <=> L-Aspartate 4-semialdehyde. L-Homoserine + NAD+ <=> L-Aspartate 4-semialdehyde + NADH + H+ (R01773, EC 1.1.1.3). Catalysed by homoserine dehydrogenase: thrA (LCBD_2319).
- L-Homoserine <=> L-Aspartate 4-semialdehyde. L-Homoserine + NADP+ <=> L-Aspartate 4-semialdehyde + NADPH + H+ (R01775, EC 1.1.1.3). Catalysed by homoserine dehydrogenase: thrA.
- (S)-Lactaldehyde <=> (S)-Lactate. (S)-Lactaldehyde + NAD+ + H2O <=> (S)-Lactate + NADH + H+ (R01446, EC 1.2.1.22). Catalysed by lactaldehyde dehydrogenase / glycolaldehyde dehydrogenase: gabD-2.
- (S)-Lactate <=> Pyruvate. (S)-Lactate + NAD+ <=> Pyruvate + NADH + H+ (R00703, EC 1.1.1.27). Catalysed by L-lactate dehydrogenase: ldh (LCBD_0695), ldh (LCBD_2724), ldh (LCBD_2785).
- (S)-Lactate <=> (S)-Malate. (S)-Malate <=> (S)-Lactate + CO2 (R11074, EC 4.1.1.101). Catalysed by malolactic enzyme: mae1 (LCBD_0816).
- N-Succinyl-LL-2,6-diaminoheptanedioate <=> LL-2,6-Diaminoheptanedioate. N-Succinyl-LL-2,6-diaminoheptanedioate + H2O <=> Succinate + LL-2,6-Diaminoheptanedioate (R02734, EC 3.5.1.18). Catalysed by succinyl-diaminopimelate desuccinylase: LCBD_1375, LCBD_1988.
- LL-2,6-Diaminoheptanedioate <=> meso-2,6-Diaminoheptanedioate (R02735, EC 5.1.1.7). Catalysed by diaminopimelate epimerase: LCBD_0101.
- meso-2,6-Diaminoheptanedioate <=> L-Lysine. meso-2,6-Diaminoheptanedioate <=> L-Lysine + CO2 (R00451, EC 4.1.1.20). Catalysed by diaminopimelate decarboxylase: lysA (LCBD_0099).
- L-Fuculose 1-phosphate <=> (S)-Lactaldehyde + Glycerone phosphate. L-Fuculose 1-phosphate <=> Glycerone phosphate + (S)-Lactaldehyde (R02262, EC 4.1.2.17). Catalysed by L-fuculose-phosphate aldolase: LCBD_2862.
- D-Fructose <=> D-Fructose 1-phosphate. Protein N(pi)-phospho-L-histidine + D-Fructose <=> Protein histidine + D-Fructose 1-phosphate (R03232, EC 2.7.1.202). Catalysed by fructose PTS system EIIA component: LCBD_0397; fructose PTS system EIIB component: LCBD_0398; fructose PTS system EIIBC or EIIC component: LCBD_0399, fruA (LCBD_0410), LCBD_1547.
- 2-Carboxy-2,5-dihydro-5-oxofuran-2-acetate <=> 2-Oxo-2,3-dihydrofuran-5-acetate. 2-Carboxy-2,5-dihydro-5-oxofuran-2-acetate <=> 2-Oxo-2,3-dihydrofuran-5-acetate + CO2 (R03470, EC 4.1.1.44). Catalysed by 4-carboxymuconolactone decarboxylase: catD (LCBD_1412).
- 2,3,4,5-Tetrahydrodipicolinate <=> (2S,4S)-4-Hydroxy-2,3,4,5-tetrahydrodipicolinate. 2,3,4,5-Tetrahydrodipicolinate + NAD+ + H2O <=> (2S,4S)-4-Hydroxy-2,3,4,5-tetrahydrodipicolinate + NADH + H+ (R04198, EC 1.17.1.8). Catalysed by 4-hydroxy-tetrahydrodipicolinate reductase: LCBD_0095.
- 2,3,4,5-Tetrahydrodipicolinate <=> (2S,4S)-4-Hydroxy-2,3,4,5-tetrahydrodipicolinate. 2,3,4,5-Tetrahydrodipicolinate + NADP+ + H2O <=> (2S,4S)-4-Hydroxy-2,3,4,5-tetrahydrodipicolinate + NADPH + H+ (R04199, EC 1.17.1.8). Catalysed by 4-hydroxy-tetrahydrodipicolinate reductase: LCBD_0095.
- 3-Sulfocatechol <=> 2-Hydroxymuconate. 3-Sulfocatechol + Oxygen + H2O <=> 2-Hydroxymuconate + Sulfite (R07795, EC 1.13.11.2). Catalysed by catechol 2,3-dioxygenase: LCBD_1350.
- Chloroacetic acid <=> Glycolate. Chloroacetic acid + H2O <=> Glycolate + Hydrochloric acid (R05287, EC 3.8.1.2). Catalysed by 2-haloacid dehalogenase: LCBD_0889.
- trans-3-Chloro-2-propene-1-ol <=> trans-3-Chloroallyl aldehyde. trans-3-Chloro-2-propene-1-ol + NAD+ <=> trans-3-Chloroallyl aldehyde + NADH + H+ (R05233, EC 1.1.1.1). Catalysed by acetaldehyde dehydrogenase / alcohol dehydrogenase: LCBD_0851.
- cis-3-Chloro-2-propene-1-ol <=> cis-3-Chloroallyl aldehyde. cis-3-Chloro-2-propene-1-ol + NAD+ <=> cis-3-Chloroallyl aldehyde + NADH + H+ (R05234, EC 1.1.1.1). Catalysed by acetaldehyde dehydrogenase / alcohol dehydrogenase: LCBD_0851.
- 3-Vinylcatechol <=> 2-Hydroxy-6-oxoocta-2,4,7-trienoate. 3-Vinylcatechol + Oxygen <=> 2-Hydroxy-6-oxoocta-2,4,7-trienoate (R05404, EC 1.13.11.2). Catalysed by catechol 2,3-dioxygenase: LCBD_1350.
- 4-Chlorocatechol <=> 5-Chloro-2-hydroxymuconic semialdehyde. 4-Chlorocatechol + Oxygen <=> 5-Chloro-2-hydroxymuconic semialdehyde (R05406, EC 1.13.11.2). Catalysed by catechol 2,3-dioxygenase: LCBD_1350.
- 1-Hydroxymethylnaphthalene <=> 1-Naphthaldehyde. 1-Hydroxymethylnaphthalene + NAD+ <=> 1-Naphthaldehyde + NADH + H+ (R06917, EC 1.1.1.1). Catalysed by acetaldehyde dehydrogenase / alcohol dehydrogenase: LCBD_0851.
- (2-Naphthyl)methanol <=> 2-Naphthaldehyde. (2-Naphthyl)methanol + NAD+ <=> 2-Naphthaldehyde + NADH + H+ (R06927, EC 1.1.1.1). Catalysed by acetaldehyde dehydrogenase / alcohol dehydrogenase: LCBD_0851.
- 2-Phenylacetamide <=> Phenylacetic acid. 2-Phenylacetamide + H2O <=> Phenylacetic acid + Ammonia (R02540, EC 3.5.1.4). Catalysed by amidase: LCBD_2462.
- Benzamide <=> Benzoate. Benzamide + H2O <=> Benzoate + Ammonia (R05590, EC 3.5.1.4). Catalysed by amidase: LCBD_2462.
- 1D-chiro-Inositol <=> 1-Keto-D-chiro-inositol. 1D-chiro-Inositol + NAD+ <=> 1-Keto-D-chiro-inositol + NADH + H+ (R09951, EC 1.1.1.369). Catalysed by myo-inositol 2-dehydrogenase / D-chiro-inositol 1-dehydrogenase: LCBD_0221, LCBD_0222.
- 2-Amino-2-deoxy-D-gluconate <=> D-Glucosaminate-6-phosphate. 2-Amino-2-deoxy-D-gluconate + Protein N(pi)-phospho-L-histidine <=> D-Glucosaminate-6-phosphate + Protein histidine (R10407, EC 2.7.1.203). Catalysed by D-glucosaminate PTS system EIIA component: LCBD_0415; D-glucosaminate PTS system EIIB component: LCBD_0390, LCBD_0416, LCBD_2951; D-glucosaminate PTS system EIIC component: sorA (LCBD_0417); D-glucosaminate PTS system EIID component: LCBD_0418, manZ (LCBD_2962).

[Other genes on the map]
- LCBD_2887: hypothetical protein [K01815; EC 5.3.1.17]

[Modules complete in this genome]
- Formaldehyde assimilation, ribulose monophosphate pathway (M00345)
- Pentose phosphate pathway, oxidative phase, glucose-6P => ribulose-5P (M00006)
- Ascorbate degradation, ascorbate => D-xylulose-5P (M00550)
- Phosphate acetyltransferase-acetate kinase pathway, acetyl-CoA => acetate (M00579)
- Pentose phosphate pathway, archaea, fructose-6P => ribose-5P (M00580)
